Peptidoglycan biosynthesis in Francisella tularensis subsp. novicida
Subsystem of 264.27 (emmamglass/PATHGENN), a genome-scale metabolic model of Francisella tularensis subsp. novicida. It holds 6 reactions and 9 genes.
The model file names no subsystems; reactions are grouped by the subsystem or pathway that their identifiers have in BiGG, VMH, KEGG or MetaCyc, so a group may be only a fragment of its pathway.
The model names genes by KEGG entries, such as psed:DM292_00360. These are probably homologs, not this organism's own genes.

1. Undecaprenyl-diphosphate phosphohydrolase, EC 3.6.1.27
   Bactoprenyl diphosphate + H2O => Phosphate + 2 H+ + Undecaprenylphosphate  (cytosol)
   Genes: psed:DM292_00360 or bamb:BAPNAU_0750 or lyz:DCE79_17135

2. Udpmurac(Oyl-L-Ala-D-Gamma-Glu-L-Lys-D-Ala-D-Ala):Undecaprenyl-Phosphate Phospho-N-Acetylmuramoyl-Pentapeptide-Transferase, EC 2.7.8.13
   UDPMurAc(oyl-L-Ala-D-gamma-Glu-L-Lys-D-Ala-D-Ala) + Undecaprenylphosphate <=> MurAc(oyl-L-Ala-D-gamma-Glu-L-Lys-D-Ala-D-Ala)-diphospho- undecaprenol + UMP  (cytosol)
   Genes: ftn:FTN_0541

3. Udp-N-Acetylmuramoyl-L-Alanyl-Gamma-D-Glutamyl-Meso-2,6-Diaminopimeloyl-D-Alanyl-D-Alanine:Undecaprenyl-Phosphate Phospho-N-Acetylmuramoyl-Pentapeptide-Transferase, EC 2.7.8.13
   UDP-N-acetylmuramoyl-L-alanyl-D-glutamyl-6-carboxy-L-lysyl-D-alanyl- D-alanine + Undecaprenylphosphate <=> Undecaprenyl-diphospho-N-acetylmuramoyl-L-alanyl-D-glutamyl-meso-2-6-diaminopimeloyl-D-alanyl-D-alanine + UMP  (cytosol)
   Genes: ftn:FTN_0541

4. Udp-N-Acetyl-D-Glucosamine:Undecaprenyl-Diphospho-N-Acetylmuramoyl-L-Alanyl-Gamma-D-Glutamyl-Meso-2,6-Diaminopimeloyl-D-Alanyl-D-Alanine 4-Beta-N-Acetylglucosaminlytransferase, EC 2.4.1.227
   Undecaprenyl-diphospho-N-acetylmuramoyl-L-alanyl-D-glutamyl-meso-2-6-diaminopimeloyl-D-alanyl-D-alanine + UDP-N-acetylglucosamine <=> Undecaprenyl-diphospho-N-acetylmuramoyl--N-acetylglucosamine-L-ala-D-glu-meso-2-6-diaminopimeloyl-D-ala-D-ala + UDP  (cytosol)
   Genes: lxy:O159_16300 or ftw:FTW_0608

5. Udp-N-Acetyl-D-Glucosamine:N-Acetyl-Alpha-D-Muramyl(Oyl-L-Ala-Gamma-D-Glu-L-Lys-D-Ala-D-Ala)-Diphosphoundecaprenol 4-Beta-N-Acetylglucosaminlytransferase, EC 2.4.1.227
   UDP-N-acetylglucosamine + MurAc(oyl-L-Ala-D-gamma-Glu-L-Lys-D-Ala-D-Ala)-diphospho- undecaprenol <=> Undecaprenyl-diphospho-N-acetylmuramoyl-(N-acetylglucosamine)-L-alanyl-gamma-D-glutamyl-L-lysyl-D-alanyl-D-alanine + UDP  (cytosol)
   Genes: lxy:O159_16300 or ftw:FTW_0608

6. Udp-N-Acetylmuramoyl-L-Alanyl-D-Glutamyl-L-Lysine:Alanyl-D-Alanine Ligase (Adp-Forming), EC 6.3.2.10
   UDP-N-acetylmuramoyl-L-alanyl-D-glutamyl-L-lysine + ATP + Ala-Ala <=> UDP-N-acetylmuramoyl-L-alanyl-D-glutamyl-L-lysyl-D-alanyl-D-alanine + ADP + Phosphate + H+  (cytosol)
   Genes: ftu:FTT_0422 or net:Neut_0908 or halk:CUU95_12670